lane122s000516_shovill (franciscozorrilla/soil_auxo): Citric Acid Cycle
Organism: an organism or community that the file does not name
9 reactions and 15 genes.
The model file names no subsystems; reactions are grouped by the subsystem or pathway that their identifiers have in BiGG, VMH, KEGG or MetaCyc, so a group may be only a fragment of its pathway.

- Fumarate + H2O <-> L-Malate in the cytosol. Fumarase (EC 4.2.1.2), encoded by contig00003_357.
- L-Malate + NAD+ <-> H+ + NADH + Oxaloacetate in the cytosol. Malate dehydrogenase (EC 1.1.1.299, 1.1.1.37), encoded by contig00002_442.
- Acetyl-CoA + H2O + Oxaloacetate -> Citrate + CoA + H+ in the cytosol. Citrate synthase (EC 2.3.3.1, 2.3.3.16, 2.3.3.3), encoded by contig00002_444 or contig00018_25.
- Citrate <-> Isocitrate in the cytosol. Aconitate hydratase (EC 4.2.1.3), encoded by contig00007_110.
- Isocitrate + NADP+ <-> 2-Oxoglutarate + CO2 + NADPH in the cytosol. Isocitrate dehydrogenase (NADP) (EC 1.1.1.42), encoded by contig00002_443.
- 2-Oxoglutarate + CoA + NAD+ -> CO2 + NADH + Succinyl-CoA in the cytosol. 2-Oxogluterate dehydrogenase (EC 1.2.1.52, 1.2.4.2, 1.8.1.4, 2.3.1.61), encoded by contig00001_4 and contig00001_458 and contig00001_5.
- ATP + CoA + Succinate <-> ADP + Phosphate + Succinyl-CoA in the cytosol. Succinyl-CoA synthetase (ADP-forming) (EC 6.2.1.5), encoded by contig00001_326 and contig00001_327.
- 2-Oxoglutarate + H+ -> CO2 + Succinic semialdehyde in the cytosol. 2 oxoglutarate decarboxylase (EC 4.1.1.71), encoded by contig00002_559.
- FADH2 + Fumarate -> FAD + Succinate in the cytosol. Succinate dehydrogenase (EC 1.3.5.1), encoded by contig00002_389 and contig00002_390 and contig00002_391.